EMBL GEMs Megamonas funiformis YIT 11815: Oxidative Phosphorylation
Organism: Megamonas funiformis YIT 11815
11 reactions and 4 genes.
The model file names no subsystems; reactions are grouped by the subsystem or pathway that their identifiers have in BiGG, VMH, KEGG or MetaCyc, so a group may be only a fragment of its pathway.

reaction | equation | compartment | EC | gene rule | PMID
Calcium transport via ABC system | ATP [cytosol] + H2O [cytosol] + Calcium [extracellular space] => ADP [cytosol] + Calcium [cytosol] + H+ [cytosol] + Phosphate [cytosol] | several | 3.6.3.8 | - | -
Cytochrome oxidase bo3 (ubiquinol-8: 4 protons) (periplasm) | 4 H+ [cytosol] + 0.5 O2 [cytosol] + Ubiquinol-8 [cytosol] => H2O [cytosol] + Ubiquinone-8 [cytosol] + 4 H+ [periplasm] | several | - | - | -
Hydrogenase (ubiquinone-8: 2 protons) | 2 H+ [cytosol] + H2 [cytosol] + Ubiquinone-8 [cytosol] => Ubiquinol-8 [cytosol] + 2 H+ [extracellular space] | several | - | WP_008539130.1 and WP_008539131.1 and WP_008539132.1 | -
Hydrogenase (ubiquinone-8: 2 protons) (periplasm) | 2 H+ [cytosol] + H2 [cytosol] + Ubiquinone-8 [cytosol] => Ubiquinol-8 [cytosol] + 2 H+ [periplasm] | several | - | WP_008539130.1 and WP_008539131.1 and WP_008539132.1 | -
Nitrate reductase (Ubiquinol-8) | 2 H+ [cytosol] + Nitrate [cytosol] + Ubiquinol-8 [cytosol] => H2O [cytosol] + Nitrite [cytosol] + Ubiquinone-8 [cytosol] + 2 H+ [extracellular space] | several | - | - | -
Thioredoxin reductase (NADPH) | H+ + Nicotinamide adenine dinucleotide phosphate - reduced + Oxidized thioredoxin => Nicotinamide adenine dinucleotide phosphate + Reduced thioredoxin | cytosol | 1.8.1.9 | WP_008538097.1 | -
Dimethyl sulfoxide reductase (Demethylmenaquinol 8) | 2-Demethylmenaquinol 8 [cytosol] + Dimethyl sulfoxide [extracellular space] => 2-Demethylmenaquinone 8 [cytosol] + Dimethyl sulfide [extracellular space] + H2O [extracellular space] | several | - | - | -
Hydrogenase (Demethylmenaquinone-8: 2 protons) | 2-Demethylmenaquinone 8 [cytosol] + 2 H+ [cytosol] + H2 [cytosol] => 2-Demethylmenaquinol 8 [cytosol] + 2 H+ [extracellular space] | several | 1.18.99.1 | WP_008539130.1 and WP_008539131.1 and WP_008539132.1 | -
Hydrogenase (menaquinone8: 2 protons) (periplasm) | 2 H+ [cytosol] + H2 [cytosol] + Menaquinone 8 [cytosol] => Menaquinol 8 [cytosol] + 2 H+ [periplasm] | several | - | WP_008539130.1 and WP_008539131.1 and WP_008539132.1 | -
Thiosulfate Dehydrogenase menaquinone 8  periplasm | Menaquinol 8 [cytosol] + 2 H+ [periplasm] + Thiosulfate [periplasm] => 2 H+ [cytosol] + Menaquinone 8 [cytosol] + Hydrogen sulfide [periplasm] + Sulfite [periplasm] | several | - | - | -
Trithionate Reductase | Menaquinol 8 [cytosol] + Trithionate [periplasm] => 4 H+ [cytosol] + Menaquinone 8 [cytosol] + Sulfite [periplasm] + Thiosulfate [periplasm] | several | - | - | -

Genes: WP_008539130.1, WP_008539131.1, WP_008539132.1, WP_008538097.1